# Biosynthesis of secondary metabolites - Paenibacillus sp. JNUCC32 (part 1 of 2)
KEGG pathway pajn01110
Organism: Paenibacillus sp. JNUCC32 (Prokaryotes > Bacteria > Bacilli > Paenibacillus)
Projected from a reference pathway through KEGG orthologs, so not all of it need apply to this organism.
Only part of this genome's gene assignments is listed here.
Class: Pathway map

[Histidine biosynthesis, PRPP => histidine (module M00026, complete in this genome)]
(1) 5-Phospho-alpha-D-ribose 1-diphosphate <=> 1-(5-Phospho-D-ribosyl)-ATP. 1-(5-Phospho-D-ribosyl)-ATP + Diphosphate <=> ATP + 5-Phospho-alpha-D-ribose 1-diphosphate (R01071, EC 2.4.2.17). Catalysed by ATP phosphoribosyltransferase regulatory subunit: JNUCC32_24340.
(2) 1-(5-Phospho-D-ribosyl)-ATP <=> Phosphoribosyl-AMP. 1-(5-Phospho-D-ribosyl)-ATP + H2O <=> Phosphoribosyl-AMP + Diphosphate (R04035, EC 3.6.1.31). Catalysed by phosphoribosyl-AMP cyclohydrolase / phosphoribosyl-ATP pyrophosphohydrolase: JNUCC32_24305.
(3) Phosphoribosyl-AMP <=> 5-(5-Phospho-D-ribosylaminoformimino)-1-(5-phosphoribosyl)-imidazole-4-carboxamide. Phosphoribosyl-AMP + H2O <=> 5-(5-Phospho-D-ribosylaminoformimino)-1-(5-phosphoribosyl)-imidazole-4-carboxamide (R04037, EC 3.5.4.19). Catalysed by phosphoribosyl-AMP cyclohydrolase / phosphoribosyl-ATP pyrophosphohydrolase: JNUCC32_24305.
(4) 5-(5-Phospho-D-ribosylaminoformimino)-1-(5-phosphoribosyl)-imidazole-4-carboxamide <=> N-(5'-Phospho-D-1'-ribulosylformimino)-5-amino-1-(5''-phospho-D-ribosyl)-4-imidazolecarboxamide (R04640, EC 5.3.1.16). Catalysed by phosphoribosylformimino-5-aminoimidazole carboxamide ribotide isomerase: hisA (JNUCC32_24315).
(5) N-(5'-Phospho-D-1'-ribulosylformimino)-5-amino-1-(5''-phospho-D-ribosyl)-4-imidazolecarboxamide <=> D-erythro-1-(Imidazol-4-yl)glycerol 3-phosphate. N-(5'-Phospho-D-1'-ribulosylformimino)-5-amino-1-(5''-phospho-D-ribosyl)-4-imidazolecarboxamide + L-Glutamine <=> D-erythro-1-(Imidazol-4-yl)glycerol 3-phosphate + 1-(5'-Phosphoribosyl)-5-amino-4-imidazolecarboxamide + L-Glutamate (R04558, EC 4.3.2.10). Catalysed by imidazole glycerol-phosphate synthase subunit HisF: hisF (JNUCC32_24310); imidazole glycerol-phosphate synthase subunit HisH: hisH (JNUCC32_24320).
(6) D-erythro-1-(Imidazol-4-yl)glycerol 3-phosphate <=> 3-(Imidazol-4-yl)-2-oxopropyl phosphate. Reaction R03457.
(7) 3-(Imidazol-4-yl)-2-oxopropyl phosphate <=> L-Histidinol phosphate. L-Histidinol phosphate + 2-Oxoglutarate <=> 3-(Imidazol-4-yl)-2-oxopropyl phosphate + L-Glutamate (R03243, EC 2.6.1.9). Catalysed by histidinol-phosphate aminotransferase: JNUCC32_12260.
(8) L-Histidinol phosphate <=> L-Histidinol. L-Histidinol phosphate + H2O <=> L-Histidinol + Orthophosphate (R03013, EC 3.1.3.15). Catalysed by histidinol-phosphatase (PHP family): JNUCC32_29820.
(9) L-Histidinol <=> L-Histidinal. L-Histidinol + NAD+ <=> L-Histidinal + NADH + H+ (R03012, EC 1.1.1.23). Catalysed by histidinol dehydrogenase: hisD (JNUCC32_24330).
(10) L-Histidinal <=> L-Histidine. L-Histidinal + H2O + NAD+ <=> L-Histidine + NADH + H+ (R01163, EC 1.1.1.23). Catalysed by histidinol dehydrogenase: hisD.

[Valine/isoleucine biosynthesis, pyruvate => valine / 2-oxobutanoate => isoleucine (module M00019, complete in this genome)]
(1) Pyruvate <=> (S)-2-Acetolactate. (S)-2-Acetolactate + CO2 <=> 2 Pyruvate (R00226, EC 2.2.1.6). Catalysed by acetolactate synthase I/II/III large subunit: ilvB (JNUCC32_00275), ilvB (JNUCC32_01550); acetolactate synthase I/III small subunit: ilvN (JNUCC32_00280).
(2) (S)-2-Acetolactate <=> 3-Hydroxy-3-methyl-2-oxobutanoic acid (R05071, EC 1.1.1.86). Catalysed by ketol-acid reductoisomerase: ilvC (JNUCC32_00285).
(3) 3-Hydroxy-3-methyl-2-oxobutanoic acid <=> (R)-2,3-Dihydroxy-3-methylbutanoate. (R)-2,3-Dihydroxy-3-methylbutanoate + NADP+ <=> 3-Hydroxy-3-methyl-2-oxobutanoic acid + NADPH + H+ (R04440, EC 1.1.1.86). Catalysed by ketol-acid reductoisomerase: ilvC.
  Alternative to steps 2-3: (S)-2-Acetolactate => (R)-2,3-Dihydroxy-3-methylbutanoate. (R)-2,3-Dihydroxy-3-methylbutanoate + NADP+ <=> (S)-2-Acetolactate + NADPH + H+ (R04439, EC 1.1.1.86). Catalysed by ketol-acid reductoisomerase: ilvC.
(4) (R)-2,3-Dihydroxy-3-methylbutanoate <=> 3-Methyl-2-oxobutanoic acid. (R)-2,3-Dihydroxy-3-methylbutanoate <=> 3-Methyl-2-oxobutanoic acid + H2O (R04441, EC 4.2.1.9). Catalysed by dihydroxy-acid dehydratase: ilvD (JNUCC32_11110), ilvD (JNUCC32_17305).
(5) 3-Methyl-2-oxobutanoic acid <=> L-Valine. Reaction R01214.
(6) New starting compound: 2-Oxobutanoate <=> (S)-2-Aceto-2-hydroxybutanoate. Pyruvate + 2-Oxobutanoate <=> (S)-2-Aceto-2-hydroxybutanoate + CO2 (R08648, EC 2.2.1.6). Catalysed by acetolactate synthase I/II/III large subunit: ilvB; acetolactate synthase I/III small subunit: ilvN.
(7) (S)-2-Aceto-2-hydroxybutanoate <=> (R)-3-Hydroxy-3-methyl-2-oxopentanoate (R05069, EC 1.1.1.86). Catalysed by ketol-acid reductoisomerase: ilvC.
(8) (R)-3-Hydroxy-3-methyl-2-oxopentanoate <=> (R)-2,3-Dihydroxy-3-methylpentanoate. (R)-2,3-Dihydroxy-3-methylpentanoate + NADP+ <=> (R)-3-Hydroxy-3-methyl-2-oxopentanoate + NADPH + H+ (R05068, EC 1.1.1.86). Catalysed by ketol-acid reductoisomerase: ilvC.
(9) (R)-2,3-Dihydroxy-3-methylpentanoate <=> (S)-3-Methyl-2-oxopentanoic acid. (R)-2,3-Dihydroxy-3-methylpentanoate <=> (S)-3-Methyl-2-oxopentanoic acid + H2O (R05070, EC 4.2.1.9). Catalysed by dihydroxy-acid dehydratase: ilvD.
(10) (S)-3-Methyl-2-oxopentanoic acid <=> L-Isoleucine. Reaction R02199.

[Shikimate pathway, phosphoenolpyruvate + erythrose-4P => chorismate (module M00022, complete in this genome)]
(1) Phosphoenolpyruvate + D-Erythrose 4-phosphate <=> 2-Dehydro-3-deoxy-D-arabino-heptonate 7-phosphate. Phosphoenolpyruvate + D-Erythrose 4-phosphate + H2O <=> 2-Dehydro-3-deoxy-D-arabino-heptonate 7-phosphate + Orthophosphate (R01826, EC 2.5.1.54). Catalysed by 3-deoxy-7-phosphoheptulonate synthase: aroF (JNUCC32_00560).
(2) 2-Dehydro-3-deoxy-D-arabino-heptonate 7-phosphate <=> 3-Dehydroquinate. 2-Dehydro-3-deoxy-D-arabino-heptonate 7-phosphate <=> 3-Dehydroquinate + Orthophosphate (R03083, EC 4.2.3.4). Catalysed by 3-dehydroquinate synthase: aroB (JNUCC32_14335).
(3) 3-Dehydroquinate <=> 3-Dehydroshikimate. 3-Dehydroquinate <=> 3-Dehydroshikimate + H2O (R03084, EC 4.2.1.10). Catalysed by 3-dehydroquinate dehydratase II: aroQ (JNUCC32_14930).
(4) 3-Dehydroshikimate <=> Shikimate. Reaction R02413.
(5) Shikimate <=> Shikimate 3-phosphate. Reaction R02412.
(6) Shikimate 3-phosphate <=> 5-O-(1-Carboxyvinyl)-3-phosphoshikimate. Phosphoenolpyruvate + Shikimate 3-phosphate <=> Orthophosphate + 5-O-(1-Carboxyvinyl)-3-phosphoshikimate (R03460, EC 2.5.1.19). Catalysed by 3-phosphoshikimate 1-carboxyvinyltransferase: aroA (JNUCC32_15810).
(7) 5-O-(1-Carboxyvinyl)-3-phosphoshikimate <=> Chorismate. 5-O-(1-Carboxyvinyl)-3-phosphoshikimate <=> Chorismate + Orthophosphate (R01714, EC 4.2.3.5). Catalysed by chorismate synthase: aroC (JNUCC32_14340), aroC (JNUCC32_24005).

[Lysine biosynthesis, DAP aminotransferase pathway, aspartate => lysine (module M00527, complete in this genome)]
(1) L-Aspartate <=> 4-Phospho-L-aspartate. Reaction R00480.
(2) 4-Phospho-L-aspartate <=> L-Aspartate 4-semialdehyde. L-Aspartate 4-semialdehyde + Orthophosphate + NADP+ <=> 4-Phospho-L-aspartate + NADPH + H+ (R02291, EC 1.2.1.11). Catalysed by aspartate-semialdehyde dehydrogenase: asd (JNUCC32_11805).
(3) L-Aspartate 4-semialdehyde <=> (2S,4S)-4-Hydroxy-2,3,4,5-tetrahydrodipicolinate. L-Aspartate 4-semialdehyde + Pyruvate <=> (2S,4S)-4-Hydroxy-2,3,4,5-tetrahydrodipicolinate + H2O (R10147, EC 4.3.3.7). Catalysed by 4-hydroxy-tetrahydrodipicolinate synthase: dapA (JNUCC32_05260).
(4) (2S,4S)-4-Hydroxy-2,3,4,5-tetrahydrodipicolinate <=> 2,3,4,5-Tetrahydrodipicolinate. Reaction R04198 or R04199.
(5) 2,3,4,5-Tetrahydrodipicolinate <=> LL-2,6-Diaminoheptanedioate. Reaction R07613.
(6) LL-2,6-Diaminoheptanedioate <=> meso-2,6-Diaminoheptanedioate (R02735, EC 5.1.1.7). Catalysed by diaminopimelate epimerase: JNUCC32_15645.
(7) meso-2,6-Diaminoheptanedioate <=> L-Lysine. meso-2,6-Diaminoheptanedioate <=> L-Lysine + CO2 (R00451, EC 4.1.1.20). Catalysed by diaminopimelate decarboxylase: lysA (JNUCC32_14625).

[Leucine biosynthesis, 2-oxoisovalerate => 2-oxoisocaproate (module M00432, complete in this genome)]
(1) 3-Methyl-2-oxobutanoic acid + Acetyl-CoA <=> alpha-Isopropylmalate. Reaction R01213.
(2) alpha-Isopropylmalate <=> (2R,3S)-3-Isopropylmalate. alpha-Isopropylmalate <=> 2-Isopropylmaleate + H2O (R03968, EC 4.2.1.33). Catalysed by 3-isopropylmalate/(R)-2-methylmalate dehydratase large subunit: leuC (JNUCC32_14005); 3-isopropylmalate/(R)-2-methylmalate dehydratase small subunit: leuD (JNUCC32_14000). Then: (2R,3S)-3-Isopropylmalate <=> 2-Isopropylmaleate + H2O (R04001, EC 4.2.1.33). Catalysed by 3-isopropylmalate/(R)-2-methylmalate dehydratase large subunit: leuC; 3-isopropylmalate/(R)-2-methylmalate dehydratase small subunit: leuD.
(3) (2R,3S)-3-Isopropylmalate => 4-Methyl-2-oxopentanoate. (2R,3S)-3-Isopropylmalate + NAD+ <=> (2S)-2-Isopropyl-3-oxosuccinate + NADH + H+ (R04426, EC 1.1.1.85). Catalysed by 3-isopropylmalate dehydrogenase: leuB (JNUCC32_00300). Then: 4-Methyl-2-oxopentanoate + CO2 <=> (2S)-2-Isopropyl-3-oxosuccinate (R01652). Non-enzymatic.

[Cysteine biosynthesis, serine => cysteine (module M00021, complete in this genome)]
(1) L-Serine <=> O-Acetyl-L-serine. L-Serine + Acetyl-CoA <=> O-Acetyl-L-serine + CoA (R00586, EC 2.3.1.30). Catalysed by serine O-acetyltransferase: cysE (JNUCC32_27965).
(2) O-Acetyl-L-serine + Hydrogen sulfide <=> L-Cysteine. O-Acetyl-L-serine + Hydrogen sulfide <=> L-Cysteine + Acetate (R00897, EC 2.5.1.47). Catalysed by cysteine synthase: cysK (JNUCC32_24775), cysK (JNUCC32_26600).

[dTDP-L-Rha biosynthesis, Glc-1P => dTDP-L-Rha (module M00793, complete in this genome)]
(1) D-Glucose 1-phosphate <=> dTDP-glucose. Reaction R02328.
(2) dTDP-glucose <=> dTDP-4-oxo-6-deoxy-D-glucose. dTDP-glucose <=> dTDP-4-oxo-6-deoxy-D-glucose + H2O (R06513, EC 4.2.1.46). Catalysed by dTDP-glucose 4,6-dehydratase: rfbB (JNUCC32_18095), rfbB (JNUCC32_27755).
(3) dTDP-4-oxo-6-deoxy-D-glucose <=> dTDP-4-dehydro-beta-L-rhamnose. Reaction R06514.
(4) dTDP-4-dehydro-beta-L-rhamnose <=> dTDP-L-rhamnose. dTDP-L-rhamnose + NADP+ <=> dTDP-4-dehydro-beta-L-rhamnose + NADPH + H+ (R02777, EC 1.1.1.133). Catalysed by dTDP-4-dehydrorhamnose reductase: rfbD (JNUCC32_27760).

[Heme biosynthesis, plants and bacteria, glutamate => heme (module M00121, partly present)]
(1) L-Glutamate <=> L-Glutamyl-tRNA(Glu). tRNA(Glu) + L-Glutamate + ATP <=> L-Glutamyl-tRNA(Glu) + Diphosphate + AMP (R05578, EC 6.1.1.17). Catalysed by glutamyl-tRNA synthetase: gluQRS (JNUCC32_05635).
(2) L-Glutamyl-tRNA(Glu) <=> (S)-4-Amino-5-oxopentanoate. Reaction R04109.
(3) (S)-4-Amino-5-oxopentanoate <=> 5-Aminolevulinate. 5-Aminolevulinate <=> (S)-4-Amino-5-oxopentanoate (R02272, EC 5.4.3.8). Catalysed by glutamate-1-semialdehyde 2,1-aminomutase: JNUCC32_20880.
(4) 5-Aminolevulinate <=> Porphobilinogen. 2 5-Aminolevulinate <=> Porphobilinogen + 2 H2O (R00036, EC 4.2.1.24). Catalysed by porphobilinogen synthase: hemB (JNUCC32_17820).
(5) Porphobilinogen <=> Hydroxymethylbilane. 4 Porphobilinogen + H2O <=> Hydroxymethylbilane + 4 Ammonia (R00084, EC 2.5.1.61). Catalysed by hydroxymethylbilane synthase: hemC (JNUCC32_17830).
(6) Hydroxymethylbilane <=> Uroporphyrinogen III. Hydroxymethylbilane <=> Uroporphyrinogen III + H2O (R03165, EC 4.2.1.75). Catalysed by uroporphyrinogen III methyltransferase / synthase: cobA (JNUCC32_17825).
(7) Uroporphyrinogen III <=> Coproporphyrinogen III. Uroporphyrinogen III <=> Coproporphyrinogen III + 4 CO2 (R03197, EC 4.1.1.37). Catalysed by uroporphyrinogen decarboxylase: hemE (JNUCC32_02760).
(8) Coproporphyrinogen III <=> Protoporphyrinogen IX. Reaction R03220 or R06895.
(9) Protoporphyrinogen IX => Protoporphyrin. Reaction R03222 or R09489 or R12605.
(10) Protoporphyrin <=> Heme. Reaction R00310.

[Glyoxylate cycle (module M00012, partly present)]
(1) Acetyl-CoA + Oxaloacetate <=> Citrate. Citrate + CoA <=> Acetyl-CoA + H2O + Oxaloacetate (R00351, EC 2.3.3.5). Catalysed by 2-methylcitrate synthase: citZ (JNUCC32_01325).
(2) Citrate <=> cis-Aconitate. Citrate <=> cis-Aconitate + H2O (R01325, EC 4.2.1.3). Catalysed by aconitate hydratase A / 2-methylisocitrate dehydratase: acnA (JNUCC32_20960).
(3) cis-Aconitate <=> Isocitrate. Isocitrate <=> cis-Aconitate + H2O (R01900, EC 4.2.1.3). Catalysed by aconitate hydratase A / 2-methylisocitrate dehydratase: acnA.
(4) Isocitrate <=> Glyoxylate. Reaction R00479.
(5) Acetyl-CoA + Glyoxylate => (S)-Malate. Reaction R00472 or R00473 then R10612.
(6) (S)-Malate <=> Oxaloacetate. (S)-Malate + NAD+ <=> Oxaloacetate + NADH + H+ (R00342, EC 1.1.1.37). Catalysed by malate dehydrogenase: mdh (JNUCC32_01335).

[Ornithine-ammonia cycle (module M00978, partly present)]
(1) Ammonia <=> L-Glutamine. ATP + L-Glutamate + Ammonia <=> ADP + Orthophosphate + L-Glutamine (R00253, EC 6.3.1.2). Catalysed by glutamine synthetase: glnA (JNUCC32_00565), glnA (JNUCC32_13580).
(2) L-Glutamine <=> Carbamoyl phosphate. 2 ATP + L-Glutamine + HCO3- + H2O <=> 2 ADP + Orthophosphate + L-Glutamate + Carbamoyl phosphate (R00575, EC 6.3.5.5). Catalysed by carbamoyl-phosphate synthase large subunit: carB (JNUCC32_16145); carbamoyl-phosphate synthase small subunit: carA (JNUCC32_16150).
(3) Carbamoyl phosphate <=> L-Citrulline. Carbamoyl phosphate + L-Ornithine <=> Orthophosphate + L-Citrulline (R01398, EC 2.1.3.3). Catalysed by ornithine carbamoyltransferase: argF (JNUCC32_27540).
(4) L-Citrulline <=> N-(L-Arginino)succinate. Reaction R01954.
(5) N-(L-Arginino)succinate <=> L-Arginine. N-(L-Arginino)succinate <=> Fumarate + L-Arginine (R01086, EC 4.3.2.1). Catalysed by argininosuccinate lyase: argH (JNUCC32_27550).
(6) L-Arginine <=> CO2 + Ammonia. Reaction R13308.

[Phenylalanine biosynthesis, chorismate => phenylpyruvate => phenylalanine (module M00024, partly present)]
(1) Chorismate <=> Prephenate (R01715, EC 5.4.99.5). Catalysed by chorismate mutase: aroH (JNUCC32_14330).
(2) Prephenate <=> Phenylpyruvate. Prephenate <=> Phenylpyruvate + H2O + CO2 (R01373, EC 4.2.1.51). Catalysed by prephenate dehydratase: pheA (JNUCC32_17660).
(3) Phenylpyruvate <=> L-Phenylalanine. L-Phenylalanine + 2-Oxoglutarate <=> Phenylpyruvate + L-Glutamate (R00694, EC 2.6.1.9). Catalysed by histidinol-phosphate aminotransferase: JNUCC32_12260.

[C10-C20 isoprenoid biosynthesis, bacteria (module M00364, partly present)]
(1) Dimethylallyl diphosphate + Isopentenyl diphosphate <=> Geranyl diphosphate. Dimethylallyl diphosphate + Isopentenyl diphosphate <=> Diphosphate + Geranyl diphosphate (R01658, EC 2.5.1.1). Catalysed by geranylgeranyl diphosphate synthase, type II: JNUCC32_14820.
(2) Geranyl diphosphate + Isopentenyl diphosphate <=> trans,trans-Farnesyl diphosphate. Geranyl diphosphate + Isopentenyl diphosphate <=> Diphosphate + trans,trans-Farnesyl diphosphate (R02003, EC 2.5.1.10). Catalysed by geranylgeranyl diphosphate synthase, type II: JNUCC32_14820.
(3) trans,trans-Farnesyl diphosphate + Isopentenyl diphosphate <=> Geranylgeranyl diphosphate. trans,trans-Farnesyl diphosphate + Isopentenyl diphosphate <=> Diphosphate + Geranylgeranyl diphosphate (R02061, EC 2.5.1.29). Catalysed by geranylgeranyl diphosphate synthase, type II: JNUCC32_14820.

[Trehalose biosynthesis, D-glucose-1P => trehalose (module M00565, partly present)]
(1) D-Glucose 1-phosphate <=> ADP-glucose. ATP + D-Glucose 1-phosphate <=> Diphosphate + ADP-glucose (R00948, EC 2.7.7.27). Catalysed by glucose-1-phosphate adenylyltransferase: JNUCC32_13030, glgD (JNUCC32_17995), JNUCC32_18000.
(2) ADP-glucose <=> Amylose. ADP-glucose + Amylose <=> ADP + Amylose (R02421, EC 2.4.1.21). Catalysed by starch synthase: glgA (JNUCC32_13020).
(3) Amylose <=> Starch (R02110, EC 2.4.1.18). Catalysed by 1,4-alpha-glucan branching enzyme: glgB (JNUCC32_13025).
(4) Starch <=> Maltodextrin. Reaction R11261.
(5) Maltodextrin <=> 1-alpha-D-[(1->4)-alpha-D-Glucosyl](n-1)-alpha-D-glucopyranoside. Reaction R01824.
(6) 1-alpha-D-[(1->4)-alpha-D-Glucosyl](n-1)-alpha-D-glucopyranoside <=> alpha,alpha-Trehalose. Reaction R11256.

[Further reactions]
  2-Phosphoglycolate <=> Glycolate. 2-Phosphoglycolate + H2O <=> Glycolate + Orthophosphate (R01334, EC 3.1.3.18). Catalysed by phosphoglycolate phosphatase: JNUCC32_14095.
  Hydrogen peroxide <=> Oxygen. 2 Hydrogen peroxide <=> Oxygen + 2 H2O (R00009, EC 1.11.1.6). Catalysed by catalase: JNUCC32_07665.
  Glycine <=> Ammonia. Glycine + Tetrahydrofolate + NAD+ <=> 5,10-Methylenetetrahydrofolate + Ammonia + CO2 + NADH + H+ (R01221, EC 1.4.1.27). Catalysed by glycine cleavage system P protein (glycine dehydrogenase) subunit 1: gcvPA (JNUCC32_07630); dihydrolipoyl dehydrogenase: lpdA (JNUCC32_13095), lpdA (JNUCC32_14740); glycine cleavage system T protein (aminomethyltransferase): gcvT (JNUCC32_07635); glycine cleavage system H protein: gcvH (JNUCC32_07640).
  2,5-Diamino-6-(5-phospho-D-ribosylamino)pyrimidin-4(3H)-one <=> 5-Amino-6-(5'-phosphoribosylamino)uracil. 2,5-Diamino-6-(5-phospho-D-ribosylamino)pyrimidin-4(3H)-one + H2O <=> 5-Amino-6-(5'-phosphoribosylamino)uracil + Ammonia (R03459, EC 3.5.4.26). Catalysed by diaminohydroxyphosphoribosylaminopyrimidine deaminase / 5-amino-6-(5-phosphoribosylamino)uracil reductase: ribD (JNUCC32_14610).
  5-Amino-6-(5'-phosphoribosylamino)uracil <=> 5-Amino-6-(5'-phospho-D-ribitylamino)uracil. 5-Amino-6-(5'-phospho-D-ribitylamino)uracil + NADP+ <=> 5-Amino-6-(5'-phosphoribosylamino)uracil + NADPH + H+ (R03458, EC 1.1.1.193). Catalysed by diaminohydroxyphosphoribosylaminopyrimidine deaminase / 5-amino-6-(5-phosphoribosylamino)uracil reductase: ribD.
  6,7-Dimethyl-8-(D-ribityl)lumazine <=> Riboflavin. 2 6,7-Dimethyl-8-(D-ribityl)lumazine <=> Riboflavin + 5-Amino-6-(1-D-ribitylamino)uracil (R00066, EC 2.5.1.9). Catalysed by riboflavin synthase: ribE (JNUCC32_14605).
  2-C-Methyl-D-erythritol 2,4-cyclodiphosphate <=> 1-Hydroxy-2-methyl-2-butenyl 4-diphosphate. 2-C-Methyl-D-erythritol 2,4-cyclodiphosphate + 2 Reduced ferredoxin <=> 1-Hydroxy-2-methyl-2-butenyl 4-diphosphate + H2O + 2 Oxidized ferredoxin (R08689, EC 1.17.7.1). Catalysed by (E)-4-hydroxy-3-methylbut-2-enyl-diphosphate synthase: ispG (JNUCC32_17875).
  2-C-Methyl-D-erythritol 2,4-cyclodiphosphate <=> 1-Hydroxy-2-methyl-2-butenyl 4-diphosphate. 1-Hydroxy-2-methyl-2-butenyl 4-diphosphate + H2O + Oxidized flavodoxin <=> 2-C-Methyl-D-erythritol 2,4-cyclodiphosphate + Reduced flavodoxin (R10859, EC 1.17.7.3). Catalysed by (E)-4-hydroxy-3-methylbut-2-enyl-diphosphate synthase: ispG.
  Uroporphyrinogen III <=> Precorrin 2. 2 S-Adenosyl-L-methionine + Uroporphyrinogen III <=> 2 S-Adenosyl-L-homocysteine + Precorrin 2 (R03194, EC 2.1.1.107). Catalysed by uroporphyrin-III C-methyltransferase: cobA (JNUCC32_12155); uroporphyrinogen III methyltransferase / synthase: cobA.
  Indoleglycerol phosphate <=> Indole. Indoleglycerol phosphate <=> Indole + D-Glyceraldehyde 3-phosphate (R02340, EC 4.2.1.20). Catalysed by tryptophan synthase alpha chain: JNUCC32_14300.
  Chorismate <=> Anthranilate. Chorismate + Ammonia <=> Anthranilate + Pyruvate + H2O (R00985, EC 4.1.3.27). Catalysed by anthranilate synthase component I: trpE (JNUCC32_14325).
  Chorismate <=> Anthranilate. Chorismate + L-Glutamine <=> Anthranilate + Pyruvate + L-Glutamate (R00986, EC 4.1.3.27). Catalysed by anthranilate synthase component I: trpE.
  Indoleglycerol phosphate <=> L-Tryptophan. L-Serine + Indoleglycerol phosphate <=> L-Tryptophan + D-Glyceraldehyde 3-phosphate + H2O (R02722, EC 4.2.1.20). Catalysed by tryptophan synthase alpha chain: JNUCC32_14300.
  3-Methyl-2-oxobutanoic acid <=> 2-Dehydropantoate. 5,10-Methylenetetrahydrofolate + 3-Methyl-2-oxobutanoic acid + H2O <=> Tetrahydrofolate + 2-Dehydropantoate (R01226, EC 2.1.2.11). Catalysed by 3-methyl-2-oxobutanoate hydroxymethyltransferase: panB (JNUCC32_14180).
  L-Homoserine <=> O-Phospho-L-homoserine. ATP + L-Homoserine <=> ADP + O-Phospho-L-homoserine (R01771, EC 2.7.1.39). Catalysed by homoserine kinase: JNUCC32_17665.
  dTDP-3-amino-3,6-dideoxy-D-glucose <=> dTDP-D-mycaminose. dTDP-3-amino-3,6-dideoxy-D-glucose + 2 S-Adenosyl-L-methionine <=> dTDP-D-mycaminose + 2 S-Adenosyl-L-homocysteine + 2 H+ (R06439, EC 2.1.1.235). Catalysed by dTDP-3-amino-3,6-dideoxy-alpha-D-glucopyranose N,N-dimethyltransferase: JNUCC32_07130.
  L-Arogenate <=> L-Phenylalanine. L-Arogenate <=> L-Phenylalanine + H2O + CO2 (R00691, EC 4.2.1.51). Catalysed by prephenate dehydratase: pheA.
